Nitrogen cycle - Gloeomargarita lithophora
KEGG pathway glt01310
Organism: Gloeomargarita lithophora (Prokaryotes > Bacteria > Cyanobacteriota > Gloeomargarita)
The steps and any description are KEGG's general ones. This genome's genes are matched to them by orthology.
Class: Pathway map

This map is essentially the same as map00910 Nitrogen metabolism, but an emphasis here is how chemical compounds are transformed as a biogeochemical cycle and how different microorganisms are involved in specific transformation processes represented by KEGG module M numbers. They include: nitrogen fixation of converting atmospheric nitrogen to ammonia by diazotrophs, such as Rhizobium and Klebsiella, nitrification or oxidation of ammonia to nitrite and nitrate by denitrifying bacteria, such as Nitrosospira, denitrification or reduction of nitrate ultimately to molecular nitrogen by denitrifying bacteria, such as Pseudomonas, dissimilatory nitrate reduction from nitrate to ammonia by many bacteria including Enterobacteria, and annamox or anaerobic ammonium oxidation for conversion of nitrite and ammonium ion directly to molecular nitrogen by certain Planctomycetota. In the nitrogen cycle, eukaryotes are involved only in the energy-consuming assimilatory nitrate reduction. More details of organism groups responsible for each transformation step can be viewed from Taxonomy mapping.

Assimilatory nitrate reduction, nitrate => ammonia (module M00531, complete in this genome):
1. Nitrate => Nitrite. Nitrite + H2O + 2 Oxidized ferredoxin <=> Nitrate + 2 Reduced ferredoxin (R00791, EC 1.7.7.2). Catalysed by ferredoxin-nitrate reductase: narB (GlitD10_1749).
2. Nitrite => Ammonia. Ammonia + 2 H2O + 6 Oxidized ferredoxin <=> Nitrite + 6 Reduced ferredoxin + 6 H+ (R00790, EC 1.7.7.1). Catalysed by ferredoxin-nitrite reductase: nirA (GlitD10_1750).

Modules complete in this genome:
- Assimilatory nitrate reduction, nitrate => ammonia (M00531)
